Degradation of aromatic compounds - Thalassovita mediterranea
KEGG pathway tmd01220
Organism: Thalassovita mediterranea (Prokaryotes > Bacteria > Alphaproteobacteria > Thalassovita)
Projected from a reference pathway through KEGG orthologs, so not all of it need apply to this organism.
Class: Pathway map

[Reactions]
trans-Cinnamate => cis-3-(3-Carboxyethenyl)-3,5-cyclohexadiene-1,2-diol. trans-Cinnamate + Oxygen + NADH + H+ <=> cis-3-(3-Carboxyethenyl)-3,5-cyclohexadiene-1,2-diol + NAD+ (R06783, EC 1.14.12.19). Catalysed by 3-phenylpropionate/trans-cinnamate dioxygenase ferredoxin reductase component: KUV46_06410.
epsilon-Caprolactone => 6-Hydroxyhexanoic acid. epsilon-Caprolactone + H2O <=> 6-Hydroxyhexanoic acid (R03751, EC 3.1.1.17). Catalysed by gluconolactonase: KUV46_02715.
Phenylpropanoate => cis-3-(Carboxy-ethyl)-3,5-cyclo-hexadiene-1,2-diol. Phenylpropanoate + Oxygen + NADH + H+ <=> cis-3-(Carboxy-ethyl)-3,5-cyclo-hexadiene-1,2-diol + NAD+ (R06782, EC 1.14.12.19). Catalysed by 3-phenylpropionate/trans-cinnamate dioxygenase ferredoxin reductase component: KUV46_06410.
1-Hydroxymethylnaphthalene => 1-Naphthaldehyde. 1-Hydroxymethylnaphthalene + NAD+ <=> 1-Naphthaldehyde + NADH + H+ (R06917, EC 1.1.1.1). Catalysed by S-(hydroxymethyl)glutathione dehydrogenase / alcohol dehydrogenase: KUV46_03450, KUV46_11410.
(2-Naphthyl)methanol => 2-Naphthaldehyde. (2-Naphthyl)methanol + NAD+ <=> 2-Naphthaldehyde + NADH + H+ (R06927, EC 1.1.1.1). Catalysed by S-(hydroxymethyl)glutathione dehydrogenase / alcohol dehydrogenase: KUV46_03450, KUV46_11410.
